iCN718 strain model 470.2668: Reactions with no subsystem
Organism: Acinetobacter baumannii strain 470.2668
67 reactions and 29 genes.

1. Mannose 1 phosphate guanylyltransferase (MAN1PT), EC 2.7.7.13
   GTP C10H12N5O14P3 + H+ + D-Mannose 1-phosphate ⇌ GDP-D-mannose + Diphosphate  (cytosol)

2. EXOPOLYS
   2.794 DTDP-L-rhamnose + 0.265 GDP-D-mannose + 2.117 D-Glucose → 2.794 DTDP C10H13N2O11P2 + 0.265 UDP C9H11N2O12P2  (cytosol)

3. UMP kinase (UMPK), EC 2.7.4.14, 2.7.4.22, 2.7.4.4
   ATP C10H12N5O13P3 + UMP C9H11N2O9P ⇌ ADP C10H12N5O10P2 + UDP C9H11N2O12P2  (cytosol)
   Genes: ABAYE2062 or ABAYE1577

4. Hydroxypyruvate isomerase (HPYRI), EC 5.3.1.22
   Hydroxypyruvate ⇌ 2-Hydroxy-3-oxopropanoate  (cytosol)
   Genes: ABAYE3188

5. L-aspartate oxidase (ASPO1), EC 1.4.3.16, 1.4.3.2
   L-Aspartate + H2O + O2 → Hydrogen peroxide + Ammonium + Oxaloacetate  (cytosol)
   Genes: ABAYE0935

6. Coproporphyrinogen oxidase (O2 required) (CPPPGO), EC 1.3.3.3
   Coproporphyrinogen III + 2 H+ + O2 → 2 CO2 + 2 H2O + Protoporphyrinogen IX  (cytosol)
   Genes: ABAYE0378

7. Acetate transporter (ACtr)
   Acetate [extracellular space] → Acetate [cytosol]

8. Inorganic phosphate exchange, diffusion (PIt)
   Phosphate [cytosol] → Phosphate [extracellular space]
   Genes: ABAYE2820

9. 2-dehydro-3-deoxy-phosphogluconate aldolase (DDPGA), EC 4.1.3.16, 4.1.3.42
   4 Hydroxy 2 oxoglutarate C5H4O6 ⇌ Glyoxylate + Pyruvate  (cytosol)
   Genes: ABAYE3280

10. Glycolate dehydrogenase (NAD) (GLYCLTDx), EC 1.1.1.26, 1.1.1.29, 1.1.1.79
   Glyoxylate + H+ + NADH ⇌ Glycolate C2H3O3 + NAD+  (cytosol)

11. Glycolate dehydrogenase (NADP) (GLYCLTDy), EC 1.1.1.79
   Glyoxylate + H+ + NADPH ⇌ Glycolate C2H3O3 + NADP+  (cytosol)

12. Methylisocitrate lyase (MCITL2), EC 4.1.3.30
   Methylisocitrate ⇌ Pyruvate + Succinate  (cytosol)
   Genes: ABAYE3793

13. Acetolactate synthase (step 2) (ACLSb)
   2-(alpha-Hydroxyethyl)thiamine diphosphate + Pyruvate → (S)-2-Acetolactate + Thiamine diphosphate  (cytosol)
   Genes: (ABAYE2836 or ABAYE3239 or ABAYE3240) or ABAYE1030 or ABAYE0157 or (ABAYE1947 and ABAYE1948)

14. PDC
   2-(alpha-Hydroxyethyl)thiamine diphosphate ⇌ Acetaldehyde + Thiamine diphosphate  (cytosol)
   Genes: ABAYE1030

15. GGTP1
   5-l-glutamyl-peptide + Taurine C2H7NO3S → 5-l-glutamyl-taurine + Peptide  (cytosol)
   Genes: ABAYE2905

16. GGTP2
   5-l-glutamyl-peptide + Se-methylselenocysteine → Gamma-gamma-se-methylselenocysteine + Peptide  (cytosol)
   Genes: ABAYE2905

17. (3R)-3-Hydroxybutanoyl-CoA hydro-lyase (HBCHLR), EC 4.2.1.55
   (R)-3-Hydroxybutyryl-CoA ⇌ Crotonoyl-CoA + H2O  (cytosol)
   Genes: ABAYE2836 or ABAYE3239 or ABAYE3240

18. Valine transaminase (VALTA), EC 2.6.1.42, 2.6.1.6
   2-Oxoglutarate + L-Valine ⇌ 3-Methyl-2-oxobutanoate + L-Glutamate  (cytosol)
   Genes: ABAYE0483

19. PROTEIN
   0.488 L-Alanine + 0.281 L-Arginine + 0.229 L-Asparagine + 0.229 L-Aspartate + 40 ATP C10H12N5O13P3 + 0.087 L-Cysteine + 0.25 L-Glutamine + 0.25 L-Glutamate + 0.582 Glycine + 0.09 L-Histidine + 0.276 L-Isoleucine + 0.428 L-Leucine + 0.326 L-Lysine + 0.146 L-Methionine + 0.176 L-Phenylalanine + 0.21 L-Proline + 0.205 L-Serine + 0.241 L-Threonine + 0.054 L-Tryptophan + 0.131 L-Tyrosine + 0.402 L-Valine → 40 ADP C10H12N5O10P2 + 40 Phosphate + protein  (cytosol)

20. MTAM_1
   5-Formyltetrahydrofolate + 2 H+ ⇌ H2O + 5,10-Methenyltetrahydrofolate  (cytosol)

21. Sodium transport (uniport) (NAt)
   Sodium [extracellular space] ⇌ Sodium [cytosol]

22. O2 transport  diffusion (O2t)
   O2 [extracellular space] ⇌ O2 [cytosol]

23. Undecaprenyl diphosphate synthase (UDCPDPS), EC 2.5.1, 2.5.1.31, 2.5.1.
   Farnesyl diphosphate + 8 Isopentenyl diphosphate → 8 Diphosphate + Undecaprenyl diphosphate  (cytosol)

24. 4-(cytidine 5'-diphospho)-2-C-methyl-D-erythritol kinase (CDPMEK), EC 2.7.1.148
   4-(cytidine 5'-diphospho)-2-C-methyl-D-erythritol + ATP C10H12N5O13P3 → 2-phospho-4-(cytidine 5'-diphospho)-2-C-methyl-D-erythritol + ADP C10H12N5O10P2 + H+  (cytosol)

25. Isopentenyl-diphosphate D-isomerase (IPDDI), EC 5.3.3.2
   Isopentenyl diphosphate → Dimethylallyl diphosphate  (cytosol)

26. 1-hydroxy-2-methyl-2-(E)-butenyl 4-diphosphate reductase (dmpp) (DMPPS), EC 1.17.1.2
   1-hydroxy-2-methyl-2-(E)-butenyl 4-diphosphate + H+ + NADH → Dimethylallyl diphosphate + H2O + NAD+  (cytosol)

27. ATP synthase (four protons for one ATP) (ATPS4r), EC 3.6.3.14
   ADP C10H12N5O10P2 [cytosol] + 4 H+ [extracellular space] + Phosphate [cytosol] ⇌ ATP C10H12N5O13P3 [cytosol] + H2O [cytosol] + 3 H+ [cytosol]

28. PYR5CD2
   1-Pyrroline-5-carboxylate + 2 H2O + NADP+ → L-Glutamate + H+ + NADH  (cytosol)

29. L arabinoase extracellular transport (ARAB_Lt)
   L-Arabinose [extracellular space] → L-Arabinose [cytosol]

30. D-galactose transport via ABC system (GALabc), EC 3.6.3.17
   ATP C10H12N5O13P3 [cytosol] + D-Galactose [extracellular space] + H2O [cytosol] → ADP C10H12N5O10P2 [cytosol] + D-Galactose [cytosol] + H+ [cytosol] + Phosphate [cytosol]

31. Mannose transport via ABC transporter (MANabc)
   ATP C10H12N5O13P3 [cytosol] + H2O [cytosol] + D-Mannose [extracellular space] → ADP C10H12N5O10P2 [cytosol] + H+ [cytosol] + D-Mannose [cytosol] + Phosphate [cytosol]

32. Glycerol transport via channel (GLYCt)
   Glycerol [cytosol] → Glycerol [extracellular space]

33. D xylose reversible transport (XYLt)
   D-Xylose [extracellular space] → D-Xylose [cytosol]

34. D-ribose transport via ABC system (RIBabc), EC 3.6.3.17
   ATP C10H12N5O13P3 [cytosol] + H2O [cytosol] + D-Ribose [extracellular space] → ADP C10H12N5O10P2 [cytosol] + H+ [cytosol] + Phosphate [cytosol] + D-Ribose [cytosol]

35. L-rhamnose transport (ATP-dependent) (RMNabc)
   ATP C10H12N5O13P3 [cytosol] + H2O [cytosol] + L-Rhamnose [extracellular space] → ADP C10H12N5O10P2 [cytosol] + H+ [cytosol] + Phosphate [cytosol] + L-Rhamnose [cytosol]

36. D-aspartate transport, extracellular (ASPDTDe)
   D-Aspartate [cytosol] → D-Aspartate [extracellular space]

37. Maltotriose transport via ABC system (MALTTRabc), EC 3.6.3
   ATP C10H12N5O13P3 [cytosol] + H2O [cytosol] + Maltotriose C18H32O16 [extracellular space] → ADP C10H12N5O10P2 [cytosol] + H+ [cytosol] + Maltotriose C18H32O16 [cytosol] + Phosphate [cytosol]

38. Inositol transport in via ABC transport (INSTabc)
   ATP C10H12N5O13P3 [cytosol] + H2O [cytosol] + Myo-Inositol [extracellular space] → ADP C10H12N5O10P2 [cytosol] + H+ [cytosol] + Myo-Inositol [cytosol] + Phosphate [cytosol]

39. Propionate transport inout via proton symport (PPAt6)
   H+ [extracellular space] + Propionate (n-C3:0) [extracellular space] → H+ [cytosol] + Propionate (n-C3:0) [cytosol]

40. D malate transport in via proton symport (MAL_Dt2)
   H+ [extracellular space] + D-Malate [extracellular space] → H+ [cytosol] + D-Malate [cytosol]

41. Pyruvate transport in via proton symport (PYRt2)
   H+ [extracellular space] + Pyruvate [extracellular space] → H+ [cytosol] + Pyruvate [cytosol]

42. LACLt2
   L-Lactate [extracellular space] ⇌ L-Lactate [cytosol]
   Genes: ABAYE3799

43. 2-Oxobutanoate transport (transport mechanism unknown - evidence from biolog data) (2OBUT_Et)
   2-Oxobutanoate [extracellular space] ⇌ 2-Oxobutanoate [cytosol]

44. 2-Oxobutanoate formate lyase (OBTFL), EC 2.3.1, 2.3.1.54
   2-Oxobutanoate + CoA → Formate + Propanoyl-CoA  (cytosol)

45. GAR transformylase-T (GART), EC 2.1.2, 2.1.2.-
   ATP C10H12N5O13P3 + Formate + N1-(5-Phospho-D-ribosyl)glycinamide → ADP C10H12N5O10P2 + N2-Formyl-N1-(5-phospho-D-ribosyl)glycinamide + H+ + Phosphate  (cytosol)
   Genes: ABAYE2179

46. FGFT
   N2-Formyl-N1-(5-phospho-D-ribosyl)glycinamide + 3 H+ + 5,6,7,8-Tetrahydrofolate → N1-(5-Phospho-D-ribosyl)glycinamide + H2O + 5,10-Methenyltetrahydrofolate  (cytosol)
   Genes: ABAYE0888 or ABAYE2179

47. Purine-nucleoside phosphorylase (Adenosine) (PUNP1), EC 2.4.2.1
   Adenosine + Phosphate ⇌ Adenine + Alpha-D-Ribose 1-phosphate  (cytosol)
   Genes: ABAYE0062

48. Glycine oxidase (GLYO1), EC 1.4.3.19, 1.4.3.3
   Glycine + H2O + O2 → Glyoxylate + Hydrogen peroxide + Ammonium  (cytosol)
   Genes: ABAYE2910

49. HPOXR
   2 Hydrogen peroxide → 2 H2O + 2 O2  (cytosol)

50. Methyl cis aconitase (MCA)
   2-Methylcitrate → Methylisocitrate  (cytosol)

51. 3-oxopropionyl-CoA:NAD+ oxidoreductase (OCDOR)
   H+ + Malonyl CoA C24H33N7O19P3S + NADPH → 3-oxopropionyl-CoA + H2O + NADP+  (cytosol)

52. 3-hydroxypropionyl-CoA:NADP+ oxidoreductase (HPCOR), EC 1.1.1.-
   3-oxopropionyl-CoA + H+ + NADPH → 3-Hydroxypropionyl-CoA + NADP+  (cytosol)

53. Citrate lyase (CITL), EC 4.1.3.6
   Citrate → Acetate + Oxaloacetate  (cytosol)

54. GLCD
   D-Glucose + NADP+ → D-Gluconate + NADPH  (cytosol)
   Genes: ABAYE0351

55. ARApts
   Phosphoenolpyruvate [cytosol] + D-Xylose [extracellular space] → Pyruvate [cytosol] + D-Xylulose 5-phosphate [cytosol]

56. XYLpts
   D-Xylose [extracellular space] → D-Xylulose 5-phosphate [cytosol]

57. Nitrite transport, extracellular (NARK)
   Nitrite [extracellular space] → Nitrite [cytosol]
   Genes: ABAYE1150 or ABAYE1725 or ABAYE1768 or ABAYE1785

58. DNA
   4.4 ATP C10H12N5O13P3 + 0.987 DATP C10H12N5O12P3 + 0.631 DCTP C9H12N3O13P3 + 0.631 DGTP C10H12N5O13P3 + 0.987 DTTP C10H13N2O14P3 → 4.4 ADP C10H12N5O10P2 + 4.4 Phosphate + 3.237 Diphosphate  (cytosol)

59. Dna sink transport reaction (DNADRAIN)
   →

60. RNA
   2.045 ATP C10H12N5O13P3 + 0.686 CTP C9H12N3O14P3 + 0.92 GTP C10H12N5O14P3 + 0.689 UTP C9H11N2O15P3 → 1.25 ADP C10H12N5O10P2 + 1.25 Phosphate + 3.091 Diphosphate + RNA c  (cytosol)

61. CAV
   0.163 CoA + 0.159 FAD + 0.274 FMN C17H19N4O9P + 0.405 Menaquinone 8 + 0.188 NAD+ + 0.168 NADP+ + 0.739 Pyridoxine + 0.281 5,6,7,8-Tetrahydrofolate → Cav c  (cytosol)

62. PHOSPHOLIPID
   0.12 2-Acyl-sn-glycero-3-phosphoethanolamine (n-C16:0) + 0.168 Cardiolipin (tetrahexadecanoyl, n-C16:0) + 0.548 Phosphatidylethanolamine (dihexadecanoyl, n-C16:0) + 0.302 Phosphatidylglycerol (dihexadecanoyl, n-C16:0) → Phospholipid c  (cytosol)

63. LIPIDS
   0.157 Beta hydroxy dodecanoic acid + 0.058 Decanoyl acyl carrier protein + 0.185 Dodecanoyl-ACP + 0.067 Heptadecanoyl-ACP + 0.06 Heptadecenoyl-ACP + 1.082 Hexanoyl acyl carrier protein + 0.74 Hexadecenoyl-ACP + 0.032 Octanoyl acyl carrier protein + 1.443 Octadecenoyl-ACP + 0.012 Pentadecanoyl-ACP + 0.013 Tetradecanoyl-ACP → 3.692 Acyl carrier protein + Lipids c  (cytosol)

64. LPS_1
   0.079 Beta hydroxy dodecanoic acid + 0.071 Beta hydroxy tetradecanoic acid + 0.037 Dodecanoyl-ACP + 0.018 DTDP-L-rhamnose + 0.821 D-Glucose + 0.014 Hexanoyl acyl carrier protein + 0.182 3-Deoxy-D-manno-2-octulosonate + 0.009 Octanoyl acyl carrier protein + 0.008 Octadecenoyl-ACP + 0.255 UDP N acetyl D galactosamine C17H25N3O17P2 + 0.365 UDP-N-acetyl-D-glucosamine + 0.656 UDPgalactose → 0.068 Acyl carrier protein + 0.068 DTDP C10H13N2O11P2 + Lps c + 1.276 UDP C9H11N2O12P2  (cytosol)

65. 5-methyltetrahydropteroyltriglutamate methyltransferase (MHPGLUT2)
   S-Adenosyl-L-homocysteine + H+ + 5 Methyltetrahydropteroyltri L glutamate C25H36N8O12 → S-Adenosyl-L-methionine + Tetrahydropteroyltri L glutamate C24H34N8O12  (cytosol)

66. ABAH
   2-Octaprenyl-3-methyl-6-methoxy- 1,4-benzoquinol + S-Adenosyl-L-methionine ⇌ S-Adenosyl-L-homocysteine + H+ + Ubiquinone-8  (cytosol)
   Genes: ABAYE3834

67. Homocysteine S-methyltransferase (HCYSMT), EC 2.1.1, 2.1.1.10
   S-Adenosyl-L-methionine + L-Homocysteine → S-Adenosyl-L-homocysteine + H+ + L-Methionine  (cytosol)
   Genes: ABAYE2871

Genes: ABAYE3188, ABAYE3793, ABAYE2062, ABAYE1577, ABAYE0935, ABAYE0378, ABAYE2820, ABAYE3280, ABAYE2905, ABAYE1030, ABAYE2836, ABAYE3239, ABAYE3240, ABAYE0483, ABAYE0888, ABAYE2179, ABAYE0157, ABAYE1947, ABAYE1948, ABAYE3799, ABAYE0062, ABAYE3834, ABAYE2871, ABAYE2910, ABAYE0351, ABAYE1150, ABAYE1725, ABAYE1768, ABAYE1785